Pathway: Lipoic acid metabolism - Sinorhizobium sp. RAC02
KEGG pathway six00785
Organism: Sinorhizobium sp. RAC02 (Prokaryotes > Bacteria > Alphaproteobacteria > Sinorhizobium)
Genes are placed on KEGG's reference pathway by orthology. The organism may not use every step.
Class: Metabolism > Metabolism of cofactors and vitamins

Pyruvate oxidation, pyruvate => acetyl-CoA (module M00307, complete in this genome)
(1) Pyruvate + Thiamin diphosphate => 2-(alpha-Hydroxyethyl)thiamine diphosphate. Pyruvate + Thiamin diphosphate <=> 2-(alpha-Hydroxyethyl)thiamine diphosphate + CO2 (R00014, EC 1.2.4.1). Catalysed by pyruvate dehydrogenase E1 component subunit alpha: pdhA (BSY16_1058); pyruvate dehydrogenase E1 component subunit beta: BSY16_1059.
(2) 2-(alpha-Hydroxyethyl)thiamine diphosphate + Enzyme N6-(lipoyl)lysine <=> [Dihydrolipoyllysine-residue acetyltransferase] S-acetyldihydrolipoyllysine + Thiamin diphosphate (R03270, EC 1.2.4.1). Catalysed by pyruvate dehydrogenase E1 component subunit alpha: pdhA; pyruvate dehydrogenase E1 component subunit beta: BSY16_1059.
(3) [Dihydrolipoyllysine-residue acetyltransferase] S-acetyldihydrolipoyllysine => Acetyl-CoA + Enzyme N6-(dihydrolipoyl)lysine. Acetyl-CoA + Enzyme N6-(dihydrolipoyl)lysine <=> CoA + [Dihydrolipoyllysine-residue acetyltransferase] S-acetyldihydrolipoyllysine (R02569, EC 2.3.1.12). Catalysed by pyruvate dehydrogenase E2 component (dihydrolipoyllysine-residue acetyltransferase): BSY16_1060.
  Alternative to steps 1-3: Pyruvate => Acetyl-CoA. Pyruvate + CoA + NAD+ <=> Acetyl-CoA + CO2 + NADH + H+ (R00209, EC 1.2.1.104). Catalysed by pyruvate dehydrogenase E1 component subunit alpha: pdhA; pyruvate dehydrogenase E1 component subunit beta: BSY16_1059; dihydrolipoyl dehydrogenase: lpdA (BSY16_3433), lpdA (BSY16_5673), lpdA (BSY16_5181), lpdA (BSY16_1062); pyruvate dehydrogenase E2 component (dihydrolipoyllysine-residue acetyltransferase): BSY16_1060.
(4) Enzyme N6-(dihydrolipoyl)lysine <=> Enzyme N6-(lipoyl)lysine. Enzyme N6-(dihydrolipoyl)lysine + NAD+ <=> Enzyme N6-(lipoyl)lysine + NADH + H+ (R07618, EC 1.8.1.4). Catalysed by dihydrolipoyl dehydrogenase: lpdA.

Lipoic acid biosynthesis, plants and bacteria, octanoyl-ACP => dihydrolipoyl-E2/H (module M00881, complete in this genome)
(1) Octanoyl-[acp] => [Lipoyl-carrier protein E2]-N6-octanoyl-L-lysine. Octanoyl-[acp] + Lipoyl-carrier protein E2 <=> [Lipoyl-carrier protein E2]-N6-octanoyl-L-lysine + Acyl-carrier protein (R12427, EC 2.3.1.181). Catalysed by lipoyl(octanoyl) transferase: lipB (BSY16_1300).
(2) [Lipoyl-carrier protein E2]-N6-octanoyl-L-lysine => Enzyme N6-(dihydrolipoyl)lysine. [Lipoyl-carrier protein E2]-N6-octanoyl-L-lysine + [Fe-S] cluster scaffold protein carrying a [4Fe-4S]2+ cluster + 2 S-Adenosyl-L-methionine + 2 Reduced [2Fe-2S] ferredoxin + 8 H+ <=> Enzyme N6-(dihydrolipoyl)lysine + [Fe-S] cluster scaffold protein + 2 Hydrogen sulfide + 4 Fe2+ + 2 L-Methionine + 2 5'-Deoxyadenosine + 2 Oxidized [2Fe-2S] ferredoxin (R12423, EC 2.8.1.8). Catalysed by lipoyl synthase: lipA (BSY16_1063).
(3) From the substrate of step 1: Octanoyl-[acp] => [Glycine cleavage system H]-N6-octanoyl-L-lysine. Octanoyl-[acp] + Glycine cleavage system H <=> [Glycine cleavage system H]-N6-octanoyl-L-lysine + Acyl-carrier protein (R12428, EC 2.3.1.181). Catalysed by lipoyl(octanoyl) transferase: lipB.
(4) [Glycine cleavage system H]-N6-octanoyl-L-lysine => Dihydrolipoylprotein. [Glycine cleavage system H]-N6-octanoyl-L-lysine + [Fe-S] cluster scaffold protein carrying a [4Fe-4S]2+ cluster + 2 S-Adenosyl-L-methionine + 2 Reduced [2Fe-2S] ferredoxin + 8 H+ <=> Dihydrolipoylprotein + [Fe-S] cluster scaffold protein + 2 Hydrogen sulfide + 4 Fe2+ + 2 L-Methionine + 2 5'-Deoxyadenosine + 2 Oxidized [2Fe-2S] ferredoxin (R12424, EC 2.8.1.8). Catalysed by lipoyl synthase: lipA.

Glycine cleavage system (module M00621, complete in this genome)
(1) Glycine + Lipoylprotein <=> [Protein]-S8-aminomethyldihydrolipoyllysine + CO2 (R03425, EC 1.4.4.2). Catalysed by glycine cleavage system P protein (glycine dehydrogenase): gcvP (BSY16_1320).
(2) [Protein]-S8-aminomethyldihydrolipoyllysine + Tetrahydrofolate <=> Dihydrolipoylprotein + 5,10-Methylenetetrahydrofolate + Ammonia (R04125, EC 2.1.2.10). Catalysed by glycine cleavage system T protein (aminomethyltransferase): BSY16_5786, BSY16_5794, BSY16_667, gcvT (BSY16_1318).
(3) Dihydrolipoylprotein <=> Lipoylprotein. Dihydrolipoylprotein + NAD+ <=> Lipoylprotein + NADH + H+ (R03815, EC 1.8.1.4). Catalysed by dihydrolipoyl dehydrogenase: lpdA.
(4) From the substrate of step 2: Glycine + Tetrahydrofolate => Ammonia + 5,10-Methylenetetrahydrofolate. Glycine + Tetrahydrofolate + NAD+ <=> 5,10-Methylenetetrahydrofolate + Ammonia + CO2 + NADH + H+ (R01221, EC 1.4.1.27). Catalysed by glycine cleavage system P protein (glycine dehydrogenase): gcvP; dihydrolipoyl dehydrogenase: lpdA; glycine cleavage system T protein (aminomethyltransferase): BSY16_5786, BSY16_5794, BSY16_667, gcvT; glycine cleavage system H protein: gcvH (BSY16_1319).

Further reactions
  Links Enzyme N6-(dihydrolipoyl)lysine + 2-Methylpropanoyl-CoA and [Dihydrolipoyllysine-residue (2-methylpropanoyl)transferase] S-(2-methylpropanoyl)dihydrolipoyllysine. 2-Methylpropanoyl-CoA + Enzyme N6-(dihydrolipoyl)lysine <=> CoA + [Dihydrolipoyllysine-residue (2-methylpropanoyl)transferase] S-(2-methylpropanoyl)dihydrolipoyllysine (R02662, EC 2.3.1.168). Catalysed by 2-oxoisovalerate dehydrogenase E2 component (dihydrolipoyl transacylase): BSY16_5674.
  Links Enzyme N6-(dihydrolipoyl)lysine + (S)-2-Methylbutanoyl-CoA and [Dihydrolipoyllysine-residue (2-methylpropanoyl)transferase] S-(2-methylbutanoyl)dihydrolipoyllysine. (S)-2-Methylbutanoyl-CoA + Enzyme N6-(dihydrolipoyl)lysine <=> CoA + [Dihydrolipoyllysine-residue (2-methylpropanoyl)transferase] S-(2-methylbutanoyl)dihydrolipoyllysine (R03174, EC 2.3.1.168). Catalysed by 2-oxoisovalerate dehydrogenase E2 component (dihydrolipoyl transacylase): BSY16_5674.
  Links Enzyme N6-(dihydrolipoyl)lysine + 3-Methylbutanoyl-CoA and [Dihydrolipoyllysine-residue (2-methylpropanoyl)transferase] S-(3-methylbutanoyl)dihydrolipoyllysine. 3-Methylbutanoyl-CoA + Enzyme N6-(dihydrolipoyl)lysine <=> CoA + [Dihydrolipoyllysine-residue (2-methylpropanoyl)transferase] S-(3-methylbutanoyl)dihydrolipoyllysine (R04097, EC 2.3.1.168). Catalysed by 2-oxoisovalerate dehydrogenase E2 component (dihydrolipoyl transacylase): BSY16_5674.
  2-Oxoglutarate + Thiamin diphosphate => 3-Carboxy-1-hydroxypropyl-ThPP. 2-Oxoglutarate + Thiamin diphosphate <=> 3-Carboxy-1-hydroxypropyl-ThPP + CO2 (R00621, EC 1.2.4.2). Catalysed by 2-oxoglutarate dehydrogenase E1 component: sucA (BSY16_3427).
  3-Carboxy-1-hydroxypropyl-ThPP + Enzyme N6-(lipoyl)lysine <=> [Dihydrolipoyllysine-residue succinyltransferase] S-succinyldihydrolipoyllysine + Thiamin diphosphate (R03316, EC 1.2.4.2). Catalysed by 2-oxoglutarate dehydrogenase E1 component: sucA.
  Links Thiamin diphosphate + 3-Methyl-2-oxobutanoic acid and 2-Methyl-1-hydroxypropyl-ThPP. 3-Methyl-2-oxobutanoic acid + Thiamin diphosphate <=> 2-Methyl-1-hydroxypropyl-ThPP + CO2 (R07599, EC 1.2.4.4). Catalysed by 2-oxoisovalerate dehydrogenase E1 component subunit alpha: BSY16_5676; 2-oxoisovalerate dehydrogenase E1 component subunit beta: BSY16_5675; 2-oxoisovalerate dehydrogenase E1 component: BSY16_5703, BSY16_5183.
  Links 2-Methyl-1-hydroxypropyl-ThPP + Enzyme N6-(lipoyl)lysine and Thiamin diphosphate + [Dihydrolipoyllysine-residue (2-methylpropanoyl)transferase] S-(2-methylpropanoyl)dihydrolipoyllysine. 2-Methyl-1-hydroxypropyl-ThPP + Enzyme N6-(lipoyl)lysine <=> [Dihydrolipoyllysine-residue (2-methylpropanoyl)transferase] S-(2-methylpropanoyl)dihydrolipoyllysine + Thiamin diphosphate (R07600, EC 1.2.4.4). Catalysed by 2-oxoisovalerate dehydrogenase E1 component subunit alpha: BSY16_5676; 2-oxoisovalerate dehydrogenase E1 component subunit beta: BSY16_5675; 2-oxoisovalerate dehydrogenase E1 component: BSY16_5703, BSY16_5183.
  Links Thiamin diphosphate + 4-Methyl-2-oxopentanoate and 3-Methyl-1-hydroxybutyl-ThPP. 4-Methyl-2-oxopentanoate + Thiamin diphosphate <=> 3-Methyl-1-hydroxybutyl-ThPP + CO2 (R07601, EC 1.2.4.4). Catalysed by 2-oxoisovalerate dehydrogenase E1 component subunit alpha: BSY16_5676; 2-oxoisovalerate dehydrogenase E1 component subunit beta: BSY16_5675; 2-oxoisovalerate dehydrogenase E1 component: BSY16_5703, BSY16_5183.
  Links 3-Methyl-1-hydroxybutyl-ThPP + Enzyme N6-(lipoyl)lysine and Thiamin diphosphate + [Dihydrolipoyllysine-residue (2-methylpropanoyl)transferase] S-(3-methylbutanoyl)dihydrolipoyllysine. 3-Methyl-1-hydroxybutyl-ThPP + Enzyme N6-(lipoyl)lysine <=> [Dihydrolipoyllysine-residue (2-methylpropanoyl)transferase] S-(3-methylbutanoyl)dihydrolipoyllysine + Thiamin diphosphate (R07602, EC 1.2.4.4). Catalysed by 2-oxoisovalerate dehydrogenase E1 component subunit alpha: BSY16_5676; 2-oxoisovalerate dehydrogenase E1 component subunit beta: BSY16_5675; 2-oxoisovalerate dehydrogenase E1 component: BSY16_5703, BSY16_5183.
  Links Thiamin diphosphate + (S)-3-Methyl-2-oxopentanoic acid and 2-Methyl-1-hydroxybutyl-ThPP. (S)-3-Methyl-2-oxopentanoic acid + Thiamin diphosphate <=> 2-Methyl-1-hydroxybutyl-ThPP + CO2 (R07603, EC 1.2.4.4). Catalysed by 2-oxoisovalerate dehydrogenase E1 component subunit alpha: BSY16_5676; 2-oxoisovalerate dehydrogenase E1 component subunit beta: BSY16_5675; 2-oxoisovalerate dehydrogenase E1 component: BSY16_5703, BSY16_5183.
  Links 2-Methyl-1-hydroxybutyl-ThPP + Enzyme N6-(lipoyl)lysine and Thiamin diphosphate + [Dihydrolipoyllysine-residue (2-methylpropanoyl)transferase] S-(2-methylbutanoyl)dihydrolipoyllysine. 2-Methyl-1-hydroxybutyl-ThPP + Enzyme N6-(lipoyl)lysine <=> [Dihydrolipoyllysine-residue (2-methylpropanoyl)transferase] S-(2-methylbutanoyl)dihydrolipoyllysine + Thiamin diphosphate (R07604, EC 1.2.4.4). Catalysed by 2-oxoisovalerate dehydrogenase E1 component subunit alpha: BSY16_5676; 2-oxoisovalerate dehydrogenase E1 component subunit beta: BSY16_5675; 2-oxoisovalerate dehydrogenase E1 component: BSY16_5703, BSY16_5183.
  [Dihydrolipoyllysine-residue succinyltransferase] S-glutaryldihydrolipoyllysine => Enzyme N6-(dihydrolipoyl)lysine + Glutaryl-CoA. Glutaryl-CoA + Enzyme N6-(dihydrolipoyl)lysine <=> CoA + [Dihydrolipoyllysine-residue succinyltransferase] S-glutaryldihydrolipoyllysine (R02571, EC 2.3.1.61). Catalysed by 2-oxoglutarate dehydrogenase E2 component (dihydrolipoamide succinyltransferase): sucB (BSY16_3428), BSY16_5182.
  [Dihydrolipoyllysine-residue succinyltransferase] S-succinyldihydrolipoyllysine => Succinyl-CoA + Enzyme N6-(dihydrolipoyl)lysine. Succinyl-CoA + Enzyme N6-(dihydrolipoyl)lysine <=> CoA + [Dihydrolipoyllysine-residue succinyltransferase] S-succinyldihydrolipoyllysine (R02570, EC 2.3.1.61). Catalysed by 2-oxoglutarate dehydrogenase E2 component (dihydrolipoamide succinyltransferase): sucB, BSY16_5182.

Modules complete in this genome
  Glycine cleavage system (M00621)
  Pyruvate oxidation, pyruvate => acetyl-CoA (M00307)
  Lipoic acid biosynthesis, plants and bacteria, octanoyl-ACP => dihydrolipoyl-E2/H (M00881)
